# Cardiolipin Biosynthesis CL(13:0/14:0/19:0/i-19:0) (SMP0666315)

Organism: Rattus norvegicus
Category: Metabolite Pathway / Metabolic
Propagated by homology from SMP0225626

## Description
Cardiolipin (CL) is an important component of the inner mitochondrial membrane where it constitutes about 20% of the total lipid composition. It is essential for the optimal function of numerous enzymes that are involved in mitochondrial energy metabolism (Wikipedia). Cardiolipin biosynthesis occurs mainly in the mitochondria, but there also exists an alternative synthesis route for CDP-diacylglycerol that takes place in the endoplasmic reticulum. This second route may supplement this pathway. All membrane-localized enzymes are coloured dark green in the image. First, dihydroxyacetone phosphate (or glycerone phosphate) from glycolysis is used by the cytosolic enzyme glycerol-3-phosphate dehydrogenase [NAD(+)] to synthesize sn-glycerol 3-phosphate. Second, the mitochondrial outer membrane enzyme glycerol-3-phosphate acyltransferase esterifies an acyl-group to the sn-1 position of sn-glycerol 3-phosphate to form 1-acyl-sn-glycerol 3-phosphate (lysophosphatidic acid or LPA). Third, the enzyme 1-acyl-sn-glycerol-3-phosphate acyltransferase converts LPA into phosphatidic acid (PA or 1,2-diacyl-sn-glycerol 3-phosphate) by esterifying an acyl-group to the sn-2 position of the glycerol backbone. PA is then transferred to the inner mitochondrial membrane to continue cardiolipin synthesis. Fourth, magnesium-dependent phosphatidate cytidylyltransferase catalyzes the conversion of PA into CDP-diacylglycerol. Fifth, CDP-diacylglycerol--glycerol-3-phosphate 3-phosphatidyltransferase synthesizes phosphatidylglycerophosphate (PGP). Sixth, phosphatidylglycerophosphatase and protein-tyrosine phosphatase dephosphorylates PGP to form phosphatidylglycerol (PG). Last, cardiolipin synthase catalyzes the synthesis of cardiolipin by transferring a phosphatidyl group from a second CDP-diacylglycerol to PG. It requires a divalent metal cation cofactor.

## References
PMID 15057822, PMID 22673903, PMID 15489334, PMID 15632090